SRR9220087.asm1 (Gibbons-Lab/2021_microbiome_course_data): Cholesterol degradation
Organism: an organism or community that the file does not name
29 reactions and 1 gene.
The model file names no subsystems; reactions are grouped by the subsystem or pathway that their identifiers have in BiGG, VMH, KEGG or MetaCyc, so a group may be only a fragment of its pathway.

reaction | equation | compartment | EC | gene rule | PMID
MNXR19104 | Chsterol c + NAD+ → Cholest-4-en-3-one + H+ + NADH | cytosol | - | k141_17_35 | -
MNXR19061 | Cholest-4-en-3-one + NADH + O2 → H+ + H2O + 26-Hydroxycholest-4-en-3-one + NAD+ | cytosol | - | - | -
CYP2 | 26-Hydroxycholest-4-en-3-one + NAD+ → H+ + NADH + 26-Oxocholest-4-en-3-one | cytosol | - | - | -
CYP3 | H+ + NADH + O2 + 26-Oxocholest-4-en-3-one → 26-Carboxycholest-4-en-3-one + H2O + NAD+ | cytosol | - | - | -
MNXR86378 | ATP + 26-Carboxycholest-4-en-3-one + CoA + 3 H+ → ADP + CoA-cholest-4-en-3-one C8 side chain + Phosphate | cytosol | - | - | -
MNXR87732 | CoA-cholest-4-en-3-one C8 side chain + FAD → CoA-24-ene-cholest-4-en-3-one C8 side chain + FADH2 | cytosol | - | - | -
ECHA191 | CoA-24-ene-cholest-4-en-3-one C8 side chain + H2O ⇌ CoA-24-hydroxy-cholest-4-en-3-one C8 side chain | cytosol | - | - | -
FADB2 | CoA-24-hydroxy-cholest-4-en-3-one C8 side chain + NAD+ → H+ + NADH + CoA-24-one-cholest-4-en-3-one C8 side chain | cytosol | - | - | -
MNXR76950 | CoA + CoA-24-one-cholest-4-en-3-one C8 side chain → CoA-cholest-4-en-3-one C5 side chain + Propanoyl-CoA | cytosol | - | - | -
MNXR87732 | CoA-cholest-4-en-3-one C5 side chain + FAD → CoA-22-ene-cholest-4-en-3-one C5 side chain + FADH2 | cytosol | - | - | -
ECHA192 | CoA-22-ene-cholest-4-en-3-one C5 side chain + H2O ⇌ CoA-22-hydroxy-cholest-4-en-3-one C5 side chain | cytosol | - | - | -
FADB3 | CoA-22-hydroxy-cholest-4-en-3-one C5 side chain + NAD+ → H+ + NADH + CoA-22-one-cholest-4-en-3-one C5 side chain | cytosol | - | - | -
MNXR22325 | CoA + CoA-22-one-cholest-4-en-3-one C5 side chain → Acetyl-CoA + CoA-cholest-4-en-3-one C3 side chain | cytosol | - | - | -
MNXR87738 | CoA-cholest-4-en-3-one C3 side chain + FAD + H+ → CoA-20-ene-cholest-4-en-3-one C5 side chain + FADH2 | cytosol | - | - | -
ECHA193 | CoA-20-ene-cholest-4-en-3-one C5 side chain + H2O ⇌ CoA-20-hydroxy-cholest-4-en-3-one C5 side chain | cytosol | - | - | -
MNXR76960 | CoA-20-hydroxy-cholest-4-en-3-one C5 side chain → Androst-4-ene-3,17-dione + 4 H+ + Propanoyl-CoA | cytosol | - | - | -
MNXR85993 | Androst-4-ene-3,17-dione + NAD+ → Androsta-1,4-diene-3,17-dione + H+ + NADH | cytosol | - | - | -
R09860 | Androsta-1,4-diene-3,17-dione + H+ + NADH + O2 → 9alpha-Hydroxyandrosta-1,4-diene-3,17-dione + H2O + NAD+ | cytosol | - | - | -
MNXR19078 | 9alpha-Hydroxyandrosta-1,4-diene-3,17-dione → Secophenol | cytosol | - | - | -
MNXR75761 | Secophenol + Reduced FMN + O2 → 3,4-Dihydroxy-9,10-secoandrosta-1,3,5(10)-triene-9,17-dione + FMN C17H19N4O9P + H2O | cytosol | - | - | -
R04597 | 3,4-Dihydroxy-9,10-secoandrosta-1,3,5(10)-triene-9,17-dione + O2 → 9,10-disecoandrosta-1(10),2-dien-4-oate | cytosol | - | - | -
MNXR76953 | 9,10-disecoandrosta-1(10),2-dien-4-oate + H2O → (2Z,4Z)-2-Hydroxyhexa-2,4-dienoic acid + 3-[(3aS,4S,7aS)-7a-Methyl-1,5-dioxo-octahydro-1H-inden-4-yl]propanoic acid | cytosol | - | - | -
R09960 | H2O + (2Z,4Z)-2-Hydroxyhexa-2,4-dienoic acid → 4-Hydroxy-2-oxohexanoic acid + H+ | cytosol | - | - | -
MNXR22341 | ATP + CoA + 3 H+ + 3-[(3aS,4S,7aS)-7a-Methyl-1,5-dioxo-octahydro-1H-inden-4-yl]propanoic acid → AMP + 3-[(3aS,4S,7aS)-7a-Methyl-1,5-dioxo-octahydro-1H-inden-4-yl]propanoyl-CoA; + Diphosphate | cytosol | - | - | -
HIPB | H+ + 3-[(3aS,4S,7aS)-7a-Methyl-1,5-dioxo-octahydro-1H-inden-4-yl]propanoyl-CoA; + NADH → 5-hydroxy-3-[(3aS,4S,5R,7aS)-7a-methyl-1,5-dioxo-octahydro-1H-inden-4-yl]propanoyl-CoA + NAD+ | cytosol | - | - | -
MNXR87739 | 5-hydroxy-3-[(3aS,4S,5R,7aS)-7a-methyl-1,5-dioxo-octahydro-1H-inden-4-yl]propanoyl-CoA + FAD → FADH2 + (2E)-3-[(3aS,4S,5R,7aS)-5-hydroxy-7a-methyl-1-oxo-octahydro-1H-inden-4-yl]prop-2-enoyl-CoA | cytosol | - | - | -
MNXR84970 | H2O + (2E)-3-[(3aS,4S,5R,7aS)-5-hydroxy-7a-methyl-1-oxo-octahydro-1H-inden-4-yl]prop-2-enoyl-CoA → 3-[(3aS,4S,5R,7aS)-5-hydroxy-7a-methyl-1-oxo-octahydro-1H-inden-4-yl]-3-hydroxypropanoyl-CoA | cytosol | - | - | -
MNXR22345 | 3-[(3aS,4S,5R,7aS)-5-hydroxy-7a-methyl-1-oxo-octahydro-1H-inden-4-yl]-3-hydroxypropanoyl-CoA + NAD+ → H+ + 3-[(3aS,4S,5R,7aS)-5-hydroxy-7a-methyl-1-oxo-octahydro-1H-inden-4-yl]-3-oxopropanoyl-CoA + NADH | cytosol | - | - | -
HIAA | H2O + 3-[(3aS,4S,5R,7aS)-5-hydroxy-7a-methyl-1-oxo-octahydro-1H-inden-4-yl]-3-oxopropanoyl-CoA → Acetyl-CoA + 3-[(3aS,4S,5R,7aS)-5-hydroxy-7a-methyl-1-oxo-octahydro-1H-indene-4-carboxylate | cytosol | - | - | -